One subsystem of KBase model GCF_000987835.1, a genome-scale metabolic model of Sulfurovum lithotrophicum: 25 reactions and 15 genes.
The model file names no subsystems; reactions are grouped by the subsystem or pathway that their identifiers have in BiGG, VMH, KEGG or MetaCyc, so a group may be only a fragment of its pathway.

- 4 H+ + UroporphyrinogenI <=> 4 CO2 + CoproporphyrinogenI in the cytosol. Uroporphyrinogen I carboxy-lyase (EC 4.1.1.37), encoded by YH65_RS03765. KEGG R04972.
- 2 5-Aminolevulinate => 2 H2O + H+ + Porphobilinogen in the cytosol. 5-aminolevulinate hydro-lyase (adding 5-aminolevulinate and cyclizing; porphobilinogen-forming) (EC 4.2.1.24), encoded by YH65_RS01755. KEGG R00036.
- H2O + 4 Porphobilinogen => 4 NH3 + Hydroxymethylbilane in the cytosol. porphobilinogen:(4-[2-carboxyethyl]-3-[carboxymethyl]pyrrol-2-yl)methyltransferase (hydrolysing) (EC 2.5.1.61, 4.3.1.8), encoded by YH65_RS07915. KEGG R00084.
- Hydroxymethylbilane <=> H2O + UroporphyrinogenIII in the cytosol. Hydroxymethylbilane hydro-lyase(cyclizing) (EC 4.2.1.75), encoded by YH65_RS02640. KEGG R03165.
- 4 H+ + UroporphyrinogenIII <=> 4 CO2 + CoproporphyrinogenIII in the cytosol. Uroporphyrinogen-III carboxy-lyase (EC 4.1.1.37), encoded by YH65_RS03765. KEGG R03197.
- 2 S-Adenosyl-L-methionine + CoproporphyrinogenIII <=> 2 CO2 + 2 L-Methionine + ProtoporphyrinogenIX + 2 5'-Deoxyadenosine in the cytosol. coproporphyrinogen-III:S-adenosyl-L-methionine oxidoreductase(decarboxylating) (EC 1.3.98.3, 1.3.99.22), encoded by YH65_RS01745. KEGG R06895.
- O2 + 2 H+ + CoproporphyrinogenIII <=> 2 H2O + 2 CO2 + ProtoporphyrinogenIX in the cytosol. Coproporphyrinogen:oxygen oxidoreductase(decarboxylating) (EC 1.3.3.3), encoded by YH65_RS08950. KEGG R03220.
- 3 O2 + 2 ProtoporphyrinogenIX => 6 H2O + 2 Protoporphyrin in the cytosol. Protoporphyrinogen-IX:oxygen oxidoreductase (EC 1.3.3.4), no gene assigned. KEGG R03222.
- Protoporphyrin + Fe2+ <=> Heme + 2 H+ in the cytosol. protoheme ferro-lyase (protoporphyrin-forming) (EC 4.99.1.1), encoded by YH65_RS03615. KEGG R00310.
- H+ + L-Threonine phosphate => CO2 + (R)-1-Aminopropan-2-yl phosphate in the cytosol. L-threonine-O-3-phosphate carboxy-lyase (EC 4.1.1.81), encoded by YH65_RS07330. KEGG R06530.
- ATP + (R)-1-Aminopropan-2-yl phosphate + Adenosylcobyric acid <=> ADP + Phosphate + H+ + Adenosyl cobinamide phosphate in the cytosol. adenosylcobyric acid:(R)-1-aminopropan-2-yl phosphate ligase (EC 6.3.1.10), encoded by YH65_RS07340. KEGG R06529.
- ATP + Adenosyl cobinamide <=> ADP + H+ + Adenosyl cobinamide phosphate in the cytosol. Adenosyl cobinamide kinase (EC 2.7.1.156), encoded by YH65_RS07325. KEGG R05221.
- GTP + Adenosyl cobinamide phosphate <=> PPi + H+ + Adenosylcobinamide-GDP in the cytosol. Adenosyl cobinamide phosphate guanyltransferase (EC 2.7.7.62), encoded by YH65_RS07325. KEGG R05222.
- alpha-Ribazole + Adenosylcobinamide-GDP => H+ + GMP + Calomide in the cytosol. Adenosylcobalamin 5'-phosphate synthase (EC 2.7.8.26), no gene assigned. KEGG R05223.
- GTP + Adenosyl cobinamide <=> GDP + H+ + Adenosyl cobinamide phosphate in the cytosol. rxn04413 (EC 2.7.1.156), encoded by YH65_RS07325. KEGG R06558.
- 5-Aminolevulinate <=> L-Glutamate1-semialdehyde in the cytosol. (S)-4-Amino-5-oxopentanoate 4,5-aminomutase (EC 5.4.3.8), encoded by YH65_RS04545. KEGG R02272.
- NADPH + H+ + L-Glutamyl-tRNA-Glu <=> NADP + L-Glutamate1-semialdehyde + tRNA-Glu in the cytosol. L-glutamate-semialdehyde: NADP+ oxidoreductase(L-glutamyl-tRNA(Glu)-forming) (EC 1.2.1.70), encoded by YH65_RS07935. KEGG R04109.
- ATP + L-Glutamate + tRNA-Glu => PPi + AMP + H+ + L-Glutamyl-tRNA-Glu in the cytosol. L-Glutamate:tRNA(Glu) ligase (AMP-forming) (EC 6.1.1.17, 6.1.1.24), encoded by YH65_RS01070. KEGG R05578.
- 4 H2O + 4 ATP + 4 L-Glutamine + Adenosyl cobyrinate diamide <=> 4 ADP + 4 Phosphate + 4 L-Glutamate + 4 H+ + Adenosylcobyric acid in the cytosol. adenosylcobyric acid synthase (glutamine-hydrolysing) (EC 6.3.5.10), encoded by YH65_RS07335. KEGG R05225.
- ATP + 1-Aminopropan-2-ol + Adenosylcobyric acid <=> ADP + Phosphate + H+ + Adenosyl cobinamide in the cytosol. adenosylcobyric acid:(R)-1-aminopropan-2-ol ligase (ADP-forming) (EC 6.3.1.10), encoded by YH65_RS07340. KEGG R07302.
- Nicotinate ribonucleotide + Dimethylbenzimidazole <=> H+ + Niacin + alpha-Ribazole 5'-phosphate in the cytosol. Nicotinate-nucleotide:dimethylbenzimidazole phospho-D-ribosyltransferase (EC 2.4.2.21), encoded by YH65_RS07320. KEGG R04148.
- H2O + alpha-Ribazole 5'-phosphate => Phosphate + alpha-Ribazole in the cytosol. alpha-ribazole 5-phosphate phosphatase (EC 3.1.3.73), no gene assigned. KEGG R04594.
- NAD + Precorrin 2 => NADH + 2 H+ + Sirohydrochlorin in the cytosol. S-Adenosyl-L-methionine:uroporphyrin-III C-methyltransferase (EC 1.3.1.76), no gene assigned. KEGG R03947.
- Sirohydrochlorin + Fe2+ => 2 H+ + Siroheme in the cytosol. S-Adenosyl-L-methionine:uroporphyrin-III C-methyltransferase (EC 4.99.1.4), no gene assigned. KEGG R02864.
- ATP + H+ + Cobinamide => Triphosphate + Adenosyl cobinamide in the cytosol. ATP:cobinamide Cobeta-adenosyltransferase (EC 2.5.1.17), no gene assigned. KEGG R07268.

Subsystem: Porphyrin and chlorophyll metabolism